Cardiolipin Biosynthesis CL(18:1(9Z)/18:0/22:6(4Z,7Z,10Z,13Z,16Z,19Z)/16:1(9Z)) (SMP0214564)

Organism: Homo sapiens
Category: Metabolite Pathway / Metabolic

Description:
Cardiolipin (CL) is an important component of the inner mitochondrial membrane where it constitutes about 20% of the total lipid composition. It is essential for the optimal function of numerous enzymes that are involved in mitochondrial energy metabolism (Wikipedia). Cardiolipin biosynthesis occurs mainly in the mitochondria, but there also exists an alternative synthesis route for CDP-diacylglycerol that takes place in the endoplasmic reticulum. This second route may supplement this pathway. All membrane-localized enzymes are coloured dark green in the image. First, dihydroxyacetone phosphate (or glycerone phosphate) from glycolysis is used by the cytosolic enzyme glycerol-3-phosphate dehydrogenase [NAD(+)] to synthesize sn-glycerol 3-phosphate. Second, the mitochondrial outer membrane enzyme glycerol-3-phosphate acyltransferase esterifies an acyl-group to the sn-1 position of sn-glycerol 3-phosphate to form 1-acyl-sn-glycerol 3-phosphate (lysophosphatidic acid or LPA). Third, the enzyme 1-acyl-sn-glycerol-3-phosphate acyltransferase converts LPA into phosphatidic acid (PA or 1,2-diacyl-sn-glycerol 3-phosphate) by esterifying an acyl-group to the sn-2 position of the glycerol backbone. PA is then transferred to the inner mitochondrial membrane to continue cardiolipin synthesis. Fourth, magnesium-dependent phosphatidate cytidylyltransferase catalyzes the conversion of PA into CDP-diacylglycerol. Fifth, CDP-diacylglycerol--glycerol-3-phosphate 3-phosphatidyltransferase synthesizes phosphatidylglycerophosphate (PGP). Sixth, phosphatidylglycerophosphatase and protein-tyrosine phosphatase dephosphorylates PGP to form phosphatidylglycerol (PG). Last, cardiolipin synthase catalyzes the synthesis of cardiolipin by transferring a phosphatidyl group from a second CDP-diacylglycerol to PG. It requires a divalent metal cation cofactor.

Proteins:
Glycerol-3-phosphate dehydrogenase [NAD(+)], cytoplasmic (GPD1, P21695); 1-Acyl-sn-glycerol-3-phosphate acyltransferase epsilon (AGPAT5, Q9NUQ2); Phosphatidate cytidylyltransferase 2 (CDS2, O95674); CDP-diacylglycerol--glycerol-3-phosphate 3-phosphatidyltransferase, mitochondrial (PGS1, Q32NB8); Phosphatidylglycerophosphatase and protein-tyrosine phosphatase 1 (PTPMT1, Q8WUK0); Cardiolipin synthase (CRLS1, Q9UJA2); Glycerol-3-phosphate acyltransferase

Genes in the diagram:
GPAM

Metabolites:
CDP-DG(18:1(9Z)/18:0); CDP-DG(22:6(4Z,7Z,10Z,13Z,16Z,19Z)/16:1(9Z)); Coenzyme A; Cytidine monophosphate; Cytidine triphosphate; Dihydroxyacetone phosphate; Glycerol 3-phosphate; Hydrogen Ion; LysoPA(18:1(9Z)/0:0); NAD; NADH; Oleoyl-CoA; PA(18:1(9Z)/18:0); PG(16:0/16:0); PGP(18:1(9Z)/18:0); Phosphate; Pyrophosphate; Stearoyl-CoA; Water

Reactions among these elements:
1. Dihydroxyacetone phosphate + NADH => Glycerol 3-phosphate + NAD; catalysed by Glycerol-3-phosphate dehydrogenase [NAD(+)], cytoplasmic (GPD1)
2. Oleoyl-CoA + Glycerol 3-phosphate => Coenzyme A + LysoPA(18:1(9Z)/0:0); catalysed by Glycerol-3-phosphate acyltransferase (GPAM), glycerol-3-phosphate acyltransferase
3. LysoPA(18:1(9Z)/0:0) + Stearoyl-CoA => PA(18:1(9Z)/18:0) + Coenzyme A; catalysed by 1-Acyl-sn-glycerol-3-phosphate acyltransferase epsilon (AGPAT5)
4. Cytidine triphosphate + PA(18:1(9Z)/18:0) => Pyrophosphate + CDP-DG(18:1(9Z)/18:0); catalysed by Phosphatidate cytidylyltransferase 2 (CDS2)
5. CDP-DG(18:1(9Z)/18:0) + Glycerol 3-phosphate => PGP(18:1(9Z)/18:0) + Cytidine monophosphate; catalysed by CDP-diacylglycerol--glycerol-3-phosphate 3-phosphatidyltransferase, mitochondrial (PGS1)

References:
PMID 16678169, PMID 21173190, PMID 22409430, PMID 18238778, PMID 16460752, PMID 24549054, PMID 7772607, PMID 14702039, PMID 17974005